One subsystem of model_acaldus2 (ruirnunes/MicrobialCommunity), a genome-scale metabolic model of an organism or community that the file does not name: 17 reactions and 14 genes.

1. Acetyl-CoA + L-Serine => CoA + O-Acetyl-L-serine, EC 2.3.1.30
   L-Serine + Acetyl-CoA -> O-Acetyl-L-serine + CoA  (cytoplasmic)
   Genes: Atc_0825
   KEGG R00586

2. O-Acetyl-L-serine + Hydrogen sulfide => L-Cysteine + Acetate, EC 2.5.1.65, 2.5.1.47
   O-Acetyl-L-serine + Hydrogen sulfide -> L-Cysteine + Acetate  (cytoplasmic)
   Genes: Atc_2166 or Atc_0249
   KEGG R00897

3. Succinyl-CoA + L-Homoserine => CoA + O-Succinyl-L-homoserine, EC 2.3.1.46
   L-Homoserine + Succinyl-CoA -> CoA + O-Succinyl-L-homoserine  (cytoplasmic)
   Genes: Atc_2675
   KEGG R01777

4. O-Succinyl-L-homoserine + Hydrogen sulfide <=> L-Homocysteine + Succinate, EC 2.5.1.48
   O-Succinyl-L-homoserine + Hydrogen sulfide <-> Succinate + L-Homocysteine  (cytoplasmic)
   Genes: Atc_2166 or Atc_m067
   KEGG R01288

5. Diphosphate + Adenylyl sulfate <=> ATP + Sulfate, EC 2.7.7.4
   Diphosphate + Adenylyl sulfate <-> ATP + Sulfate  (cytoplasmic)
   Genes: Atc_2207
   KEGG R00529

6. Ubiquinone-8 + Hydrogen sulfide => Sulfur + Ubiquinol-8, EC 1.8.5.4
   Ubiquinone-8 + Hydrogen sulfide -> Ubiquinol-8 + Sulfur  (cytoplasmic)
   Genes: Atc_1705 or Atc_1437
   KEGG R10152

7. 4 Sulfur + 4 H2O + Oxygen => 2 Hydrogen sulfide + 2 Sulfite, EC 1.13.11.55
   Oxygen + 4 H2O + 4 Sulfur -> 2 Sulfite + 2 Hydrogen sulfide  (cytoplasmic)
   KEGG R07365

8. Thiosulfate + 2 Glutathione + H+ <=> Sulfite + Hydrogen sulfide + Glutathione disulfide
   Thiosulfate + 2 Glutathione + H+ <-> Glutathione disulfide + Sulfite + Hydrogen sulfide  (cytoplasmic)
   KEGG R01875

9. Sulfur (cytop) + 4 H+ (perip) + 2 Ferrocytochrome c (cytop) <=> 2 H+ (cytop) + Hydrogen sulfide (cytop) + 2 Ferricytochrome c (cytop), EC 1.8.2.3
   2 Ferrocytochrome c [cytoplasmic] + 4 H+ [periplasmic] + Sulfur [cytoplasmic] <-> 2 Ferricytochrome c [cytoplasmic] + 2 H+ [cytoplasmic] + Hydrogen sulfide [cytoplasmic]
   KEGG R09499

10. Thiosulfate (cytop) + 5 H2O (cytop) + 8 Ferricytochrome c (cytop) => 2 Sulfate (cytop) + 7 H+ (perip) + 8 Ferrocytochrome c (cytop)
   8 Ferricytochrome c [cytoplasmic] + Thiosulfate [cytoplasmic] + 5 H2O [cytoplasmic] -> 8 Ferrocytochrome c [cytoplasmic] + 7 H+ [periplasmic] + 2 Sulfate [cytoplasmic]
   KEGG R10151

11. Ubiquinone-8 + H2O + Sulfite => Sulfate + Ubiquinol-8, EC 1.8.5.6
   Ubiquinone-8 + Sulfite + H2O -> Ubiquinol-8 + Sulfate  (cytoplasmic)
   Genes: Atc_1606 or Atc_2359
   KEGG R11487

12. AMP + Sulfite + FAD <=> Adenylyl sulfate + FADH2, EC 1.8.99.2
   FAD + AMP + Sulfite <-> FADH2 + Adenylyl sulfate  (cytoplasmic)
   Genes: Atc_3p19
   KEGG R08553

13. Glutathione + Sulfur => S-Sulfanylglutathione
   Glutathione + Sulfur -> S-Sulfanylglutathione  (cytoplasmic)

14. S-Sulfanylglutathione + Oxygen + H2O => Glutathione + Sulfite, EC 1.13.11.18
   Oxygen + S-Sulfanylglutathione + H2O -> Sulfite + Glutathione  (cytoplasmic)
   Genes: Atc_2599
   KEGG R08678

15. NADPH + Sulfur + H+ => NADP+ + Hydrogen sulfide, EC 1.8.1.18
   NADPH + H+ + Sulfur -> NADP+ + Hydrogen sulfide  (cytoplasmic)
   Genes: Atc_3p04
   KEGG R10438

16. Tetrathionate + H2O => Thiosulfate + Sulfate + sulfur + H
   Tetrathionate + H2O -> Thiosulfate + H+ + Sulfate + Sulfur  (cytoplasmic)
   KEGG R10150

17. 2 Thiosulfate + Ubiquinone-8 + 2 H+ => Tetrathionate + Ubiquinol-8, EC 1.8.5.2
   Ubiquinone-8 + 2 Thiosulfate + 2 H+ -> Tetrathionate + Ubiquinol-8  (cytoplasmic)
   Genes: Atc_1596
   KEGG R07177

Subsystem: Sulfur metabolism